Peptidoglycan biosynthesis in Lactobacillus crispatus
Subsystem of Lactobacillus crispatus strain UMNLC8 (Tjmoutinho/Lactobacillus), a genome-scale metabolic model of Lactobacillus crispatus. It holds 7 reactions and 5 genes.
The model file names no subsystems; reactions are grouped by the subsystem or pathway that their identifiers have in BiGG, VMH, KEGG or MetaCyc, so a group may be only a fragment of its pathway.

1. UDP-N-acetylmuramoyl-L-alanyl-D-glutamate:L-lysine gamma-ligase (ADP-forming), EC 6.3.2.7
   ATP + L-Lysine + UDP-N-acetylmuramoyl-L-alanyl-D-glutamate <-> ADP + Phosphate + H+ + UDP-N-acetylmuramoyl-L-alanyl-D-glutamyl-L-lysine  (cytosol)
   Genes: 47770__SBML_DOTFSBML_DOT__peg_._1969

2. Undecaprenyl-diphosphate phosphohydrolase, EC 3.6.1.27
   H2O + Bactoprenyl diphosphate -> Phosphate + 2 H+ + Undecaprenylphosphate  (cytosol)
   Genes: 47770__SBML_DOTFSBML_DOT__peg_._1896

3. UDPMurAc(oyl-L-Ala-D-gamma-Glu-L-Lys-D-Ala-D-Ala):undecaprenyl-phosphate phospho-N-acetylmuramoyl-pentapeptide-transferase, EC 2.7.8.13
   Undecaprenylphosphate + UDPMurAc(oyl-L-Ala-D-gamma-Glu-L-Lys-D-Ala-D-Ala) <-> UMP + MurAc(oyl-L-Ala-D-gamma-Glu-L-Lys-D-Ala-D-Ala)-diphospho- undecaprenol  (cytosol)
   Genes: 47770__SBML_DOTFSBML_DOT__peg_._912

4. UDP-N-acetylmuramoyl-L-alanyl-gamma-D-glutamyl-meso-2,6-diaminopimeloyl-D-alanyl-D-alanine:undecaprenyl-phosphate phospho-N-acetylmuramoyl-pentapeptide-transferase, EC 2.7.8.13
   Undecaprenylphosphate + UDP-N-acetylmuramoyl-L-alanyl-D-glutamyl-6-carboxy-L-lysyl-D-alanyl- D-alanine <-> UMP + Undecaprenyl-diphospho-N-acetylmuramoyl-L-alanyl-D-glutamyl-meso-2-6-diaminopimeloyl-D-alanyl-D-alanine  (cytosol)
   Genes: 47770__SBML_DOTFSBML_DOT__peg_._912

5. UDP-N-acetyl-D-glucosamine:undecaprenyl-diphospho-N-acetylmuramoyl-L-alanyl-gamma-D-glutamyl-meso-2,6-diaminopimeloyl-D-alanyl-D-alanine 4-beta-N-acetylglucosaminlytransferase, EC 2.4.1.227
   UDP-N-acetylglucosamine + Undecaprenyl-diphospho-N-acetylmuramoyl-L-alanyl-D-glutamyl-meso-2-6-diaminopimeloyl-D-alanyl-D-alanine <-> UDP + Undecaprenyl-diphospho-N-acetylmuramoyl--N-acetylglucosamine-L-ala-D-glu-meso-2-6-diaminopimeloyl-D-ala-D-ala  (cytosol)
   Genes: 47770__SBML_DOTFSBML_DOT__peg_._914

6. UDP-N-acetyl-D-glucosamine:N-acetyl-alpha-D-muramyl(oyl-L-Ala-gamma-D-Glu-L-Lys-D-Ala-D-Ala)-diphosphoundecaprenol 4-beta-N-acetylglucosaminlytransferase, EC 2.4.1.227
   UDP-N-acetylglucosamine + MurAc(oyl-L-Ala-D-gamma-Glu-L-Lys-D-Ala-D-Ala)-diphospho- undecaprenol <-> UDP + Undecaprenyl-diphospho-N-acetylmuramoyl-(N-acetylglucosamine)-L-alanyl-gamma-D-glutamyl-L-lysyl-D-alanyl-D-alanine  (cytosol)
   Genes: 47770__SBML_DOTFSBML_DOT__peg_._914

7. Undecaprenyl-diphospho-N-acetylmuramoyl-(N-acetylglucosamine)-L-alanyl-gamma-D-glutamyl-L-lysyl-D-alanyl-D-alanine:ammonia ligase (ADP-forming), EC 6.3.5.-
   ATP + NH3 + Undecaprenyl-diphospho-N-acetylmuramoyl-(N-acetylglucosamine)-L-alanyl-gamma-D-glutamyl-L-lysyl-D-alanyl-D-alanine -> ADP + Phosphate + H+ + Undecaprenyl-diphospho-N-acetylmuramoyl-(N-acetylglucosamine)-L-alanyl-D-isoglutaminyl-L-lysyl-D-alanyl-D-alanine  (cytosol)
   Genes: 47770__SBML_DOTFSBML_DOT__peg_._1963

Genes: 47770__SBML_DOTFSBML_DOT__peg_._914, 47770__SBML_DOTFSBML_DOT__peg_._912, 47770__SBML_DOTFSBML_DOT__peg_._1969, 47770__SBML_DOTFSBML_DOT__peg_._1963, 47770__SBML_DOTFSBML_DOT__peg_._1896